Pathway: Selenocompound metabolism - Afipia carboxidovorans OM5 (Mississippi)
KEGG pathway oca00450
Organism: Afipia carboxidovorans OM5 (Mississippi) (Prokaryotes > Bacteria > Alphaproteobacteria > Afipia)
The steps and any description are KEGG's general ones. This genome's genes are matched to them by orthology.
Class: Metabolism > Metabolism of other amino acids

## Reactions
  L-Selenocysteine => L-Alanine + Hydrogen selenide. L-Selenocysteine + Reduced acceptor <=> Hydrogen selenide + L-Alanine + Acceptor (R03599, EC 4.4.1.16). Catalysed by cysteine desulfurase / selenocysteine lyase: OCAR_6002.
  Hydrogen selenide => Selenophosphoric acid. ATP + Hydrogen selenide + H2O <=> AMP + Selenophosphoric acid + Orthophosphate (R03595, EC 2.7.9.3). Catalysed by selenide, water dikinase: selD (OCAR_5168).
  L-Seryl-tRNA(Sec) + Selenophosphoric acid => L-Selenocysteinyl-tRNA(Sec). L-Seryl-tRNA(Sec) + Selenophosphoric acid <=> L-Selenocysteinyl-tRNA(Sec) + Orthophosphate (R08219, EC 2.9.1.1). Catalysed by L-seryl-tRNA(Ser) seleniumtransferase: selA (OCAR_5163).
  Selenate => Adenylyl selenate. ATP + Selenate <=> Diphosphate + Adenylyl selenate (R04929, EC 2.7.7.4). Catalysed by bifunctional enzyme CysN/CysC: NodQ bifunctional enzyme (OCAR_7391); sulfate adenylyltransferase subunit 2: cysD (OCAR_7390).
  L-Selenocystathionine => Selenohomocysteine. L-Selenocystathionine + H2O <=> Selenohomocysteine + Ammonia + Pyruvate (R04941, EC 4.4.1.13). Catalysed by cysteine-S-conjugate beta-lyase: metC (OCAR_6055).
  Selenohomocysteine => L-Selenomethionine. Selenohomocysteine + 5-Methyltetrahydropteroyltri-L-glutamate <=> L-Selenomethionine + Tetrahydropteroyltri-L-glutamate (R09365, EC 2.1.1.13, 2.1.1.14). Catalysed by 5-methyltetrahydrofolate--homocysteine methyltransferase: metH (OCAR_7439); 5-methyltetrahydropteroyltriglutamate--homocysteine methyltransferase: metE (OCAR_6751), OCAR_7462.
  L-Selenomethionine => Selenomethionyl-tRNA(Met). ATP + L-Selenomethionine + tRNA(Met) <=> AMP + Diphosphate + Selenomethionyl-tRNA(Met) (R04773, EC 6.1.1.10). Catalysed by methionyl-tRNA synthetase: metG (OCAR_6125).
  Selenite => Hydrogen selenide. Hydrogen selenide + 3 NADP+ + 3 H2O <=> Selenite + 3 NADPH + 5 H+ (R03596, EC 1.8.1.9). Catalysed by thioredoxin reductase (NADPH): trxB (OCAR_5125), OCAR_5358.
  Methylselenic acid => Methaneselenol. 2 NADPH + 2 H+ + Methylselenic acid <=> 2 NADP+ + 2 H2O + Methaneselenol (R09372, EC 1.8.1.9). Catalysed by thioredoxin reductase (NADPH): trxB, OCAR_5358.
